A KEGG organism pathway
Organism: Zobellia galactanivorans (Prokaryotes > Bacteria > Bacteroidota > Zobellia)
Genes are placed on KEGG's reference pathway by orthology. The organism may not use every step.

Reaction sequence 1:
1) beta-D-Glucose 6-phosphate => D-Glucono-1,5-lactone 6-phosphate. beta-D-Glucose 6-phosphate + NADP+ <=> D-Glucono-1,5-lactone 6-phosphate + NADPH + H+ (R02736, EC 1.1.1.363, 1.1.1.49). Catalysed by glucose-6-phosphate 1-dehydrogenase: zwfA (ZOBELLIA_66). Alternatively: beta-D-Glucose 6-phosphate + NAD+ <=> D-Glucono-1,5-lactone 6-phosphate + NADH + H+ (R10907, EC 1.1.1.363). Catalysed by glucose-6-phosphate 1-dehydrogenase: zwfA.
2) D-Glucono-1,5-lactone 6-phosphate => 6-Phospho-D-gluconate. D-Glucono-1,5-lactone 6-phosphate + H2O <=> 6-Phospho-D-gluconate (R02035, EC 3.1.1.31). Catalysed by 6-phosphogluconolactonase: pglA (ZOBELLIA_65); 6-phosphogluconolactonase: ZOBELLIA_1036, ZOBELLIA_3593.
3) 6-Phospho-D-gluconate => D-Ribulose 5-phosphate. 6-Phospho-D-gluconate + NADP+ <=> D-Ribulose 5-phosphate + CO2 + NADPH + H+ (R01528, EC 1.1.1.44). Catalysed by 6-phosphogluconate dehydrogenase: gndA (ZOBELLIA_67). Alternatively: 6-Phospho-D-gluconate + NAD+ <=> D-Ribulose 5-phosphate + CO2 + NADH + H+ (R10221, EC 1.1.1.343). Catalysed by 6-phosphogluconate dehydrogenase: gndA.
4) D-Ribulose 5-phosphate <=> D-Xylulose 5-phosphate (R01529, EC 5.1.3.1). Catalysed by ribulose-phosphate 3-epimerase: rpeA (ZOBELLIA_773).
5) From the product of step 3: D-Ribulose 5-phosphate <=> D-Ribose 5-phosphate. D-Ribose 5-phosphate <=> D-Ribulose 5-phosphate (R01056, EC 5.3.1.6). Catalysed by ribose 5-phosphate isomerase A: rpiA (ZOBELLIA_625); ribose 5-phosphate isomerase B: rpiB (ZOBELLIA_1698).
6) D-Ribose 5-phosphate + D-Xylulose 5-phosphate <=> Sedoheptulose 7-phosphate + D-Glyceraldehyde 3-phosphate. Sedoheptulose 7-phosphate + D-Glyceraldehyde 3-phosphate <=> D-Ribose 5-phosphate + D-Xylulose 5-phosphate (R01641, EC 2.2.1.1). Catalysed by transketolase: tktB (ZOBELLIA_3018), tktA (ZOBELLIA_3019).
7) Sedoheptulose 7-phosphate + D-Glyceraldehyde 3-phosphate <=> D-Erythrose 4-phosphate + D-Fructose 6-phosphate (R08575, EC 2.2.1.2). Catalysed by transaldolase: talA1 (ZOBELLIA_171), talA2 (ZOBELLIA_4732).
8) D-Erythrose 4-phosphate + D-Xylulose 5-phosphate <=> D-Fructose 6-phosphate + D-Glyceraldehyde 3-phosphate. D-Fructose 6-phosphate + D-Glyceraldehyde 3-phosphate <=> D-Erythrose 4-phosphate + D-Xylulose 5-phosphate (R01067, EC 2.2.1.1). Catalysed by transketolase: tktB, tktA.
9) D-Fructose 6-phosphate <=> alpha-D-Glucose 6-phosphate. alpha-D-Glucose 6-phosphate <=> D-Fructose 6-phosphate (R13199, EC 5.3.1.9). Catalysed by glucose-6-phosphate isomerase: pgiA (ZOBELLIA_1438); glucose-6-phosphate isomerase, archaeal: ZOBELLIA_2678.
10) alpha-D-Glucose 6-phosphate <=> beta-D-Glucose 6-phosphate (R02739, EC 5.3.1.9). Catalysed by glucose-6-phosphate isomerase: pgiA; glucose-6-phosphate isomerase, archaeal: ZOBELLIA_2678.

Reaction sequence 2:
1) alpha-D-Glucose => alpha-D-Glucose 6-phosphate. ATP + alpha-D-Glucose <=> ADP + alpha-D-Glucose 6-phosphate (R01786, EC 2.7.1.2). Catalysed by glucokinase: glkA (ZOBELLIA_3864); glucokinase: ZOBELLIA_2675, ZOBELLIA_325. Alternatively: Polyphosphate + alpha-D-Glucose <=> Polyphosphate + alpha-D-Glucose 6-phosphate (R02189, EC 2.7.1.63). Catalysed by polyphosphate glucokinase: ppgK (ZOBELLIA_2729).
2) alpha-D-Glucose 6-phosphate <=> D-Fructose 6-phosphate. Reaction R13199 (pgiA, ZOBELLIA_2678), as in step 9 of reaction sequence 1.
3) D-Fructose 6-phosphate => D-Fructose 1,6-bisphosphate. ATP + D-Fructose 6-phosphate <=> ADP + D-Fructose 1,6-bisphosphate (R00756, EC 2.7.1.11). Catalysed by 6-phosphofructokinase 1: pfkA (ZOBELLIA_3735); 6-phosphofructokinase 2: pfkB (ZOBELLIA_3866); ATP-dependent phosphofructokinase / diphosphate-dependent phosphofructokinase: pfp (ZOBELLIA_2613).
4) D-Fructose 1,6-bisphosphate <=> Glycerone phosphate + D-Glyceraldehyde 3-phosphate (R01068, EC 4.1.2.13). Catalysed by fructose-bisphosphate aldolase, class II: fbaA (ZOBELLIA_764); fructose-bisphosphate aldolase, class I: fbaB (ZOBELLIA_3865).
5) Glycerone phosphate <=> D-Glyceraldehyde 3-phosphate. D-Glyceraldehyde 3-phosphate <=> Glycerone phosphate (R01015, EC 5.3.1.1). Catalysed by triosephosphate isomerase (TIM): tpiA (ZOBELLIA_2780).
6) D-Glyceraldehyde 3-phosphate <=> 3-Phospho-D-glyceroyl phosphate. D-Glyceraldehyde 3-phosphate + Orthophosphate + NAD+ <=> 3-Phospho-D-glyceroyl phosphate + NADH + H+ (R01061, EC 1.2.1.12). Catalysed by glyceraldehyde 3-phosphate dehydrogenase (phosphorylating): gapA (ZOBELLIA_3736), gapB (ZOBELLIA_4637), gapC (ZOBELLIA_712), gapD (ZOBELLIA_9).
7) 3-Phospho-D-glyceroyl phosphate <=> 3-Phospho-D-glycerate. ATP + 3-Phospho-D-glycerate <=> ADP + 3-Phospho-D-glyceroyl phosphate (R01512, EC 2.7.2.3). Catalysed by phosphoglycerate kinase: pgkA (ZOBELLIA_1724).
8) 3-Phospho-D-glycerate <=> 2-Phospho-D-glycerate. 2-Phospho-D-glycerate <=> 3-Phospho-D-glycerate (R01518, EC 5.4.2.11, 5.4.2.12). Catalysed by 2,3-bisphosphoglycerate-dependent phosphoglycerate mutase: gpmA (ZOBELLIA_3867); 2,3-bisphosphoglycerate-independent phosphoglycerate mutase: gpmI (ZOBELLIA_738).
9) 2-Phospho-D-glycerate <=> Phosphoenolpyruvate. 2-Phospho-D-glycerate <=> Phosphoenolpyruvate + H2O (R00658, EC 4.2.1.11). Catalysed by enolase 1/2/3: enoA (ZOBELLIA_2538).
10) Phosphoenolpyruvate => Pyruvate. ATP + Pyruvate <=> ADP + Phosphoenolpyruvate (R00200, EC 2.7.1.40). Catalysed by pyruvate kinase: pykA (ZOBELLIA_1594).

Reaction sequence 3:
1) Acetyl-CoA + Oxaloacetate <=> Citrate. Citrate + CoA <=> Acetyl-CoA + H2O + Oxaloacetate (R00351, EC 2.3.3.1). Catalysed by citrate synthase: gltA (ZOBELLIA_2540).
2) Citrate => Isocitrate. Citrate <=> cis-Aconitate + H2O (R01325, EC 4.2.1.3). Catalysed by aconitate hydratase: acnA (ZOBELLIA_2969). Then: Isocitrate <=> cis-Aconitate + H2O (R01900, EC 4.2.1.3). Catalysed by aconitate hydratase: acnA. Alternatively: Citrate <=> Isocitrate (R01324, EC 4.2.1.3). Catalysed by aconitate hydratase: acnA.
3) Isocitrate => 2-Oxoglutarate. Isocitrate + NADP+ <=> Oxalosuccinate + NADPH + H+ (R01899, EC 1.1.1.42). Catalysed by isocitrate dehydrogenase: icdA (ZOBELLIA_15). Then: Oxalosuccinate <=> 2-Oxoglutarate + CO2 (R00268, EC 1.1.1.42). Catalysed by isocitrate dehydrogenase: icdA. Alternatively: Isocitrate + NADP+ <=> 2-Oxoglutarate + CO2 + NADPH + H+ (R00267, EC 1.1.1.42). Catalysed by isocitrate dehydrogenase: icdA.
4) 2-Oxoglutarate + Enzyme N6-(lipoyl)lysine => [Dihydrolipoyllysine-residue succinyltransferase] S-succinyldihydrolipoyllysine. 2-Oxoglutarate + Thiamin diphosphate <=> 3-Carboxy-1-hydroxypropyl-ThPP + CO2 (R00621, EC 1.2.4.2). Catalysed by 2-oxoglutarate dehydrogenase E1 component: sucA (ZOBELLIA_2326). Then: 3-Carboxy-1-hydroxypropyl-ThPP + Enzyme N6-(lipoyl)lysine <=> [Dihydrolipoyllysine-residue succinyltransferase] S-succinyldihydrolipoyllysine + Thiamin diphosphate (R03316, EC 1.2.4.2). Catalysed by 2-oxoglutarate dehydrogenase E1 component: sucA. Alternatively: 2-Oxoglutarate + Enzyme N6-(lipoyl)lysine <=> [Dihydrolipoyllysine-residue succinyltransferase] S-succinyldihydrolipoyllysine + CO2 (R01700, EC 1.2.4.2). Catalysed by 2-oxoglutarate dehydrogenase E1 component: sucA.
5) [Dihydrolipoyllysine-residue succinyltransferase] S-succinyldihydrolipoyllysine => Succinyl-CoA + Enzyme N6-(dihydrolipoyl)lysine. Succinyl-CoA + Enzyme N6-(dihydrolipoyl)lysine <=> CoA + [Dihydrolipoyllysine-residue succinyltransferase] S-succinyldihydrolipoyllysine (R02570, EC 2.3.1.61). Catalysed by 2-oxoglutarate dehydrogenase E2 component (dihydrolipoamide succinyltransferase): sucB (ZOBELLIA_2327), bfmBAB (ZOBELLIA_600).
6) Enzyme N6-(dihydrolipoyl)lysine => Enzyme N6-(lipoyl)lysine. Enzyme N6-(dihydrolipoyl)lysine + NAD+ <=> Enzyme N6-(lipoyl)lysine + NADH + H+ (R07618, EC 1.8.1.4). Catalysed by dihydrolipoyl dehydrogenase: pdhD (ZOBELLIA_4607), bfmBC (ZOBELLIA_523).
7) Succinyl-CoA <=> Succinate. ATP + Succinate + CoA <=> ADP + Orthophosphate + Succinyl-CoA (R00405, EC 6.2.1.5). Catalysed by succinyl-CoA synthetase alpha subunit: sucD (ZOBELLIA_4522); succinyl-CoA synthetase beta subunit: sucC (ZOBELLIA_2866).
8) Succinate <=> Fumarate. Quinone + Succinate <=> Hydroquinone + Fumarate (R02164, EC 1.3.5.1). Catalysed by succinate dehydrogenase flavoprotein subunit: sdhA (ZOBELLIA_1822); succinate dehydrogenase iron-sulfur subunit: sdhB (ZOBELLIA_1823); succinate dehydrogenase cytochrome b subunit: sdhC (ZOBELLIA_1821).
9) Fumarate <=> (S)-Malate. (S)-Malate <=> Fumarate + H2O (R01082, EC 4.2.1.2). Catalysed by fumarate hydratase, class II: fumC (ZOBELLIA_4039).
10) (S)-Malate <=> Oxaloacetate. (S)-Malate + NAD+ <=> Oxaloacetate + NADH + H+ (R00342, EC 1.1.1.37). Catalysed by malate dehydrogenase: mdh (ZOBELLIA_2748).

Reaction sequence 4:
1) D-Ribulose 5-phosphate + Formaldehyde <=> D-arabino-Hex-3-ulose 6-phosphate (R05338, EC 4.1.2.43). Catalysed by 3-hexulose-6-phosphate synthase: hxlA (ZOBELLIA_3942).
2) D-arabino-Hex-3-ulose 6-phosphate <=> D-Fructose 6-phosphate (R05339, EC 5.3.1.27). Catalysed by 6-phospho-3-hexuloisomerase: hxlB (ZOBELLIA_3941).
3) D-Fructose 6-phosphate => D-Fructose 1,6-bisphosphate. Reaction R00756 (pfkA, pfkB, pfp), as in step 3 of reaction sequence 2.
4) D-Fructose 1,6-bisphosphate <=> D-Glyceraldehyde 3-phosphate. Reaction R01068 (fbaA, fbaB), as in step 4 of reaction sequence 2.

Reaction sequence 5:
1) Glycine + Lipoylprotein <=> [Protein]-S8-aminomethyldihydrolipoyllysine + CO2 (R03425, EC 1.4.4.2). Catalysed by glycine cleavage system P protein (glycine dehydrogenase): gcvP (ZOBELLIA_2467).
2) [Protein]-S8-aminomethyldihydrolipoyllysine + Tetrahydrofolate <=> Dihydrolipoylprotein + 5,10-Methylenetetrahydrofolate + Ammonia (R04125, EC 2.1.2.10). Catalysed by glycine cleavage system T protein (aminomethyltransferase): gcvT (ZOBELLIA_476).
3) Dihydrolipoylprotein => Lipoylprotein. Dihydrolipoylprotein + NAD+ <=> Lipoylprotein + NADH + H+ (R03815, EC 1.8.1.4). Catalysed by dihydrolipoyl dehydrogenase: pdhD, bfmBC.
4) From the substrate of step 2: Glycine + Tetrahydrofolate => Ammonia + 5,10-Methylenetetrahydrofolate. Glycine + Tetrahydrofolate + NAD+ <=> 5,10-Methylenetetrahydrofolate + Ammonia + CO2 + NADH + H+ (R01221, EC 1.4.1.27). Catalysed by glycine cleavage system P protein (glycine dehydrogenase): gcvP; dihydrolipoyl dehydrogenase: pdhD, bfmBC; glycine cleavage system T protein (aminomethyltransferase): gcvT; glycine cleavage system H protein: gcvH (ZOBELLIA_2378).

Reaction sequence 6 (genes listed for only part of it):
1) CO2 + D-Ribulose 1,5-bisphosphate => 3-Phospho-D-glycerate. Reaction R00024. No gene is listed for this step.
2) 3-Phospho-D-glycerate <=> 3-Phospho-D-glyceroyl phosphate. Reaction R01512 (pgkA), as in step 7 of reaction sequence 2.
3) 3-Phospho-D-glyceroyl phosphate <=> D-Glyceraldehyde 3-phosphate. Reaction R01061 (gapA, gapB, gapC, gapD), as in step 6 of reaction sequence 2.
4) D-Glyceraldehyde 3-phosphate <=> Glycerone phosphate. Reaction R01015 (tpiA), as in step 5 of reaction sequence 2.
5) D-Glyceraldehyde 3-phosphate + Glycerone phosphate <=> D-Fructose 1,6-bisphosphate. Reaction R01068 (fbaA, fbaB), as in step 4 of reaction sequence 2.
6) D-Fructose 1,6-bisphosphate => D-Fructose 6-phosphate. D-Fructose 1,6-bisphosphate + H2O <=> D-Fructose 6-phosphate + Orthophosphate (R00762, EC 3.1.3.11). Catalysed by fructose-1,6-bisphosphatase I: fbpA (ZOBELLIA_2116).
7) D-Fructose 6-phosphate + D-Glyceraldehyde 3-phosphate <=> D-Erythrose 4-phosphate + D-Xylulose 5-phosphate. Reaction R01067 (tktB, tktA), as in step 8 of reaction sequence 1.
8) D-Erythrose 4-phosphate + Glycerone phosphate => Sedoheptulose 1,7-bisphosphate. Sedoheptulose 1,7-bisphosphate <=> Glycerone phosphate + D-Erythrose 4-phosphate (R01829, EC 4.1.2.13). Catalysed by fructose-bisphosphate aldolase, class II: fbaA; fructose-bisphosphate aldolase, class I: fbaB.
9) From the product of step 7: D-Erythrose 4-phosphate + D-Fructose 6-phosphate <=> Sedoheptulose 7-phosphate + D-Glyceraldehyde 3-phosphate. Reaction R08575 (talA1, talA2), as in step 7 of reaction sequence 1.
10) From the product of step 8: Sedoheptulose 1,7-bisphosphate => Sedoheptulose 7-phosphate. Reaction R01845. No gene is listed for this step.
11) Sedoheptulose 7-phosphate + D-Glyceraldehyde 3-phosphate <=> D-Ribose 5-phosphate + D-Xylulose 5-phosphate. Reaction R01641 (tktB, tktA), as in step 6 of reaction sequence 1.
12) D-Ribose 5-phosphate <=> D-Ribulose 5-phosphate. Reaction R01056 (rpiA, rpiB), as in step 5 of reaction sequence 1.
13) From the product of step 11: D-Xylulose 5-phosphate <=> D-Ribulose 5-phosphate. Reaction R01529 (rpeA), as in step 4 of reaction sequence 1.
14) D-Ribulose 5-phosphate => D-Ribulose 1,5-bisphosphate. Reaction R01523. No gene is listed for this step.

Reaction sequence 7 (genes listed for only part of it):
1) Acetyl-CoA <=> Pyruvate. Reaction R01196 or R10866. No gene is listed for this step.
2) Pyruvate => Phosphoenolpyruvate. ATP + Pyruvate + H2O <=> AMP + Phosphoenolpyruvate + Orthophosphate (R00199, EC 2.7.9.2). Catalysed by pyruvate, water dikinase: ppsA (ZOBELLIA_3869).
3) Phosphoenolpyruvate => Oxaloacetate. Orthophosphate + Oxaloacetate <=> H2O + Phosphoenolpyruvate + CO2 (R00345, EC 4.1.1.31). Catalysed by phosphoenolpyruvate carboxylase: ppcA (ZOBELLIA_676).
Alternative to steps 2-3: Pyruvate => Oxaloacetate. ATP + Pyruvate + HCO3- <=> ADP + Orthophosphate + Oxaloacetate (R00344, EC 6.4.1.1). Catalysed by pyruvate carboxylase: pycA (ZOBELLIA_678).
4) Oxaloacetate <=> (S)-Malate. Reaction R00342 (mdh), as in step 10 of reaction sequence 3.
5) (S)-Malate <=> Fumarate. Reaction R01082 (fumC), as in step 9 of reaction sequence 3.
6) Fumarate <=> Succinate. Reaction R02164 (sdhA, sdhB, sdhC), as in step 8 of reaction sequence 3.
7) Succinate <=> Succinyl-CoA. Reaction R00405 (sucD, sucC), as in step 7 of reaction sequence 3.
8) Succinyl-CoA <=> 2-Oxoglutarate. Reaction R01197. No gene is listed for this step.
9) 2-Oxoglutarate <=> Isocitrate. Reaction R00267 (icdA), as in step 3 of reaction sequence 3.
10) Isocitrate => cis-Aconitate. Reaction R01900 (acnA), as in step 2 of reaction sequence 3.
11) cis-Aconitate => Citrate. Reaction R01325 (acnA), as in step 2 of reaction sequence 3.
12) Citrate => (3S)-Citryl-CoA. Reaction R01322. No gene is listed for this step.
13) (3S)-Citryl-CoA => Oxaloacetate + Acetyl-CoA. Reaction R00354. No gene is listed for this step.

Reaction sequence 8 (genes listed for only part of it):
1) D-Gluconic acid => 2-Dehydro-3-deoxy-D-gluconate. Reaction R01538. No gene is listed for this step.
2) 2-Dehydro-3-deoxy-D-gluconate => 2-Dehydro-3-deoxy-6-phospho-D-gluconate. ATP + 2-Dehydro-3-deoxy-D-gluconate <=> ADP + 2-Dehydro-3-deoxy-6-phospho-D-gluconate (R01541, EC 2.7.1.45). Catalysed by 2-dehydro-3-deoxygluconokinase: kdgK1 (ZOBELLIA_2614), iolC (ZOBELLIA_2638), kdgK2 (ZOBELLIA_4703).
3) 2-Dehydro-3-deoxy-6-phospho-D-gluconate <=> D-Glyceraldehyde 3-phosphate + Pyruvate (R05605, EC 4.1.2.14). Catalysed by 2-dehydro-3-deoxyphosphogluconate aldolase / (4S)-4-hydroxy-2-oxoglutarate aldolase: dgoA (ZOBELLIA_3153), eda (ZOBELLIA_4702).
4) D-Glyceraldehyde 3-phosphate <=> 3-Phospho-D-glyceroyl phosphate. Reaction R01061 (gapA, gapB, gapC, gapD), as in step 6 of reaction sequence 2.
5) 3-Phospho-D-glyceroyl phosphate <=> 3-Phospho-D-glycerate. Reaction R01512 (pgkA), as in step 7 of reaction sequence 2.

Reaction sequence 9 (genes listed for only part of it):
1) 3-Phospho-D-glycerate => 3-Phosphonooxypyruvate. 3-Phospho-D-glycerate + NAD+ <=> 3-Phosphonooxypyruvate + NADH + H+ (R01513, EC 1.1.1.95). Catalysed by D-3-phosphoglycerate dehydrogenase / 2-oxoglutarate reductase: ZOBELLIA_2125, serB_serA1 (ZOBELLIA_34), serA2 (ZOBELLIA_4115).
2) 3-Phosphonooxypyruvate => O-Phospho-L-serine. O-Phospho-L-serine + 2-Oxoglutarate <=> 3-Phosphonooxypyruvate + L-Glutamate (R04173, EC 2.6.1.52). Catalysed by phosphoserine aminotransferase: serC (ZOBELLIA_4116).
3) O-Phospho-L-serine => L-Serine. Reaction R00582. No gene is listed for this step.

Reaction sequence 10 (genes listed for only part of it):
1) Propanoyl-CoA => (S)-Methylmalonyl-CoA. Reaction R01859. No gene is listed for this step.
2) (S)-Methylmalonyl-CoA => (R)-Methylmalonyl-CoA. (R)-Methylmalonyl-CoA <=> (S)-Methylmalonyl-CoA (R02765, EC 5.1.99.1). Catalysed by methylmalonyl-CoA/ethylmalonyl-CoA epimerase: ZOBELLIA_1662.
3) (R)-Methylmalonyl-CoA <=> Succinyl-CoA (R00833, EC 5.4.99.2). Catalysed by methylmalonyl-CoA mutase: mutA (ZOBELLIA_1125), mutB (ZOBELLIA_1126).

Further reactions:
Acetyl-CoA => Malonyl-CoA. ATP + Acetyl-CoA + HCO3- <=> ADP + Orthophosphate + Malonyl-CoA (R00742, EC 6.4.1.2). Catalysed by acetyl-CoA carboxylase, biotin carboxylase subunit: accC (ZOBELLIA_1606); acetyl-CoA carboxylase carboxyl transferase subunit alpha: accA (ZOBELLIA_3023); acetyl-CoA carboxylase carboxyl transferase subunit beta: accD (ZOBELLIA_765); acetyl-CoA carboxylase biotin carboxyl carrier protein: accB (ZOBELLIA_1607).
3-Hydroxypropionyl-CoA => Propenoyl-CoA. 3-Hydroxypropionyl-CoA <=> Propenoyl-CoA + H2O (R03045, EC 4.2.1.116). Catalysed by 3-hydroxypropionyl-coenzyme A dehydratase: paaF (ZOBELLIA_1046).
Crotonoyl-CoA <=> (S)-3-Hydroxybutanoyl-CoA. (S)-3-Hydroxybutanoyl-CoA <=> Crotonoyl-CoA + H2O (R03026, EC 4.2.1.150). Catalysed by short-chain-enoyl-CoA hydratase: crtA (ZOBELLIA_1877).
(S)-3-Hydroxybutanoyl-CoA <=> Acetoacetyl-CoA. (S)-3-Hydroxybutanoyl-CoA + NAD+ <=> Acetoacetyl-CoA + NADH + H+ (R01975, EC 1.1.1.35). Catalysed by 3-hydroxyacyl-CoA dehydrogenase: fadN (ZOBELLIA_96).
Acetoacetyl-CoA <=> Acetyl-CoA. 2 Acetyl-CoA <=> CoA + Acetoacetyl-CoA (R00238, EC 2.3.1.9). Catalysed by acetyl-CoA C-acetyltransferase: thlA (ZOBELLIA_465).
(2S)-Ethylmalonyl-CoA <=> (2R)-Ethylmalonyl-CoA (R09979, EC 5.1.99.1). Catalysed by methylmalonyl-CoA/ethylmalonyl-CoA epimerase: ZOBELLIA_1662.
Hydrogen peroxide => Oxygen. 2 Hydrogen peroxide <=> Oxygen + 2 H2O (R00009, EC 1.11.1.6). Catalysed by catalase: katA1 (ZOBELLIA_1427), katA2 (ZOBELLIA_3559).
Glycine => L-Serine. 5,10-Methylenetetrahydrofolate + Glycine + H2O <=> Tetrahydrofolate + L-Serine (R00945, EC 2.1.2.1). Catalysed by glycine hydroxymethyltransferase: glyA (ZOBELLIA_4742).
Coenzyme M 7-mercaptoheptanoylthreonine-phosphate heterodisulfide => Coenzyme B + Coenzyme M. Coenzyme M 7-mercaptoheptanoylthreonine-phosphate heterodisulfide + Dihydromethanophenazine <=> Coenzyme B + Coenzyme M + Methanophenazine (R04540, EC 1.8.98.1). Catalysed by heterodisulfide reductase subunit D: ZOBELLIA_3743.
Acetate => Acetyl-CoA. ATP + Acetate + CoA <=> AMP + Diphosphate + Acetyl-CoA (R00235, EC 6.2.1.1). Catalysed by acetyl-CoA synthetase: acs (ZOBELLIA_3716).
10-Formyltetrahydrofolate => 5,10-Methenyltetrahydrofolate. 5,10-Methenyltetrahydrofolate + H2O <=> 10-Formyltetrahydrofolate + H+ (R01655, EC 3.5.4.9). Catalysed by methylenetetrahydrofolate dehydrogenase (NADP+) / methenyltetrahydrofolate cyclohydrolase: folD (ZOBELLIA_2570).
5,10-Methenyltetrahydrofolate => 5,10-Methylenetetrahydrofolate. 5,10-Methylenetetrahydrofolate + NADP+ <=> 5,10-Methenyltetrahydrofolate + NADPH (R01220, EC 1.5.1.5). Catalysed by methylenetetrahydrofolate dehydrogenase (NADP+) / methenyltetrahydrofolate cyclohydrolase: folD.
5,10-Methylenetetrahydrofolate => 5-Methyltetrahydrofolate. 5-Methyltetrahydrofolate + NAD+ <=> 5,10-Methylenetetrahydrofolate + NADH + H+ (R07168, EC 1.5.1.54). Catalysed by methylenetetrahydrofolate reductase (NADH): metF (ZOBELLIA_835).
Propanoyl-CoA => Propenoyl-CoA. Propanoyl-CoA + Oxygen <=> Propenoyl-CoA + Hydrogen peroxide (R12356, EC 1.3.3.6). Catalysed by acyl-CoA oxidase: acxA (ZOBELLIA_2370).
Oxaloacetate => Phosphoenolpyruvate. ATP + Oxaloacetate <=> ADP + Phosphoenolpyruvate + CO2 (R00341, EC 4.1.1.49). Catalysed by phosphoenolpyruvate carboxykinase (ATP): pckA2 (ZOBELLIA_1311), pckA1 (ZOBELLIA_1976).
(S)-Malate <=> Pyruvate + CO2. (S)-Malate + NADP+ <=> Pyruvate + CO2 + NADPH + H+ (R00216, EC 1.1.1.40). Catalysed by malate dehydrogenase (oxaloacetate-decarboxylating)(NADP+): maeB (ZOBELLIA_2375).
L-Serine => O-Acetyl-L-serine. L-Serine + Acetyl-CoA <=> O-Acetyl-L-serine + CoA (R00586, EC 2.3.1.30). Catalysed by serine O-acetyltransferase: cysE (ZOBELLIA_4142).
D-Ribose 5-phosphate <=> 5-Phospho-alpha-D-ribose 1-diphosphate. ATP + D-Ribose 5-phosphate <=> AMP + 5-Phospho-alpha-D-ribose 1-diphosphate (R01049, EC 2.7.6.1). Catalysed by ribose-phosphate pyrophosphokinase: prsA (ZOBELLIA_2141).
2-Oxoglutarate <=> L-Glutamate. L-Glutamate + NADP+ + H2O <=> 2-Oxoglutarate + Ammonia + NADPH + H+ (R00248, EC 1.4.1.3). Catalysed by glutamate dehydrogenase (NAD(P)+): gdhA2 (ZOBELLIA_3591).
(Z)-But-2-ene-1,2,3-tricarboxylate <=> (2S,3R)-3-Hydroxybutane-1,2,3-tricarboxylate. (2S,3R)-3-Hydroxybutane-1,2,3-tricarboxylate <=> (Z)-But-2-ene-1,2,3-tricarboxylate + H2O (R04425, EC 4.2.1.99). Catalysed by aconitate hydratase A / 2-methylisocitrate dehydratase: acnA.
Pyruvate => Acetyl-CoA. Pyruvate + CoA + NAD+ <=> Acetyl-CoA + CO2 + NADH + H+ (R00209, EC 1.2.1.104). Catalysed by pyruvate dehydrogenase E1 component subunit alpha: pdhA (ZOBELLIA_888); pyruvate dehydrogenase E1 component subunit beta: pdhB (ZOBELLIA_865); dihydrolipoyl dehydrogenase: pdhD, bfmBC; pyruvate dehydrogenase E2 component (dihydrolipoyllysine-residue acetyltransferase): pdhC (ZOBELLIA_887).
Butanoyl-CoA => Crotonoyl-CoA. Butanoyl-CoA + FAD <=> FADH2 + Crotonoyl-CoA (R01175, EC 1.3.3.6). Catalysed by acyl-CoA oxidase: acxA.
(S)-3-Hydroxybutanoyl-CoA <=> Acetoacetyl-CoA. (S)-3-Hydroxybutanoyl-CoA + NADP+ <=> Acetoacetyl-CoA + NADPH + H+ (R01976, EC 1.1.1.157). Catalysed by 3-hydroxybutyryl-CoA dehydrogenase: hbdA (ZOBELLIA_4752).
D-Glyceraldehyde 3-phosphate => 3-Phospho-D-glycerate. D-Glyceraldehyde 3-phosphate + NADP+ + H2O <=> 3-Phospho-D-glycerate + NADPH + H+ (R01058, EC 1.2.1.9). Catalysed by glyceraldehyde-3-phosphate dehydrogenase (NADP+): gapN (ZOBELLIA_4565).
2-Oxoglutarate => Succinyl-CoA. 2-Oxoglutarate + CoA + NAD+ <=> Succinyl-CoA + CO2 + NADH + H+ (R08549, EC 1.2.1.105). Catalysed by 2-oxoglutarate dehydrogenase E1 component: sucA; dihydrolipoyl dehydrogenase: pdhD, bfmBC; 2-oxoglutarate dehydrogenase E2 component (dihydrolipoamide succinyltransferase): sucB, bfmBAB.
alpha-D-Glucose 6-phosphate <=> beta-D-Fructose 6-phosphate (R02740, EC 5.3.1.9). Catalysed by glucose-6-phosphate isomerase: pgiA; glucose-6-phosphate isomerase, archaeal: ZOBELLIA_2678.
L-Serine => Ammonia + Pyruvate. L-Serine <=> Pyruvate + Ammonia (R00220, EC 4.3.1.17, 4.3.1.19). Catalysed by L-serine dehydratase: sdaA1 (ZOBELLIA_3544), sdaA2 (ZOBELLIA_4709); threonine dehydratase: SrrA (ZOBELLIA_2564), ilvA (ZOBELLIA_4566).
D-Gluconic acid => 6-Phospho-D-gluconate. ATP + D-Gluconic acid <=> ADP + 6-Phospho-D-gluconate (R01737, EC 2.7.1.12). Catalysed by gluconokinase: gntK1 (ZOBELLIA_2637), gntK2 (ZOBELLIA_4757).
Formaldehyde => Formate. S-(Hydroxymethyl)glutathione + NAD+ <=> S-Formylglutathione + NADH + H+ (R06983, EC 1.1.1.284). Catalysed by S-(hydroxymethyl)glutathione dehydrogenase / alcohol dehydrogenase: adhI (ZOBELLIA_4674).
Links beta-D-Glucose and D-Glucono-1,5-lactone. beta-D-Glucose + NAD+ <=> D-Glucono-1,5-lactone + NADH + H+ (R01520, EC 1.1.1.47). Catalysed by glucose 1-dehydrogenase: gdhA (ZOBELLIA_1102).
D-Glucono-1,5-lactone => D-Gluconic acid. D-Glucono-1,5-lactone + H2O <=> D-Gluconic acid (R01519, EC 3.1.1.17). Catalysed by gluconolactonase: gnlA (ZOBELLIA_2920), ZOBELLIA_587.
Links beta-D-Glucose and D-Glucono-1,5-lactone. beta-D-Glucose + NADP+ <=> D-Glucono-1,5-lactone + NADPH + H+ (R01521, EC 1.1.1.47). Catalysed by glucose 1-dehydrogenase: gdhA.

This pathway is Carbon metabolism - Zobellia galactanivorans.
KEGG pathway zga01200
Class: Pathway map

Carbon metabolism is the most basic aspect of life. This map presents an overall view of central carbon metabolism, where the number of carbons is shown for each compound denoted by a circle, excluding a cofactor (CoA, CoM, THF, or THMPT) that is replaced by an asterisk. The map contains carbon utilization pathways of glycolysis (map00010), pentose phosphate pathway (map00030), and citrate cycle (map00020), and six known carbon fixation pathways (map00710 and map00720) as well as some pathways of methane metabolism (map00680). The six carbon fixation pathways are: (1) reductive pentose phosphate cycle (Calvin cycle) in plants and cyanobacteria that perform oxygenic photosynthesis, (2) reductive citrate cycle in photosynthetic green sulfur bacteria and some chemolithoautotrophs, (3) 3-hydroxypropionate bi-cycle in photosynthetic green nonsulfur bacteria, two variants of 4-hydroxybutyrate pathways in Crenarchaeota called (4) hydroxypropionate-hydroxybutyrate cycle and (5) dicarboxylate-hydroxybutyrate cycle, and (6) reductive acetyl-CoA pathway in methanogenic bacteria.

Modules complete in this genome:
Formaldehyde assimilation, ribulose monophosphate pathway (M00345)
Citrate cycle, first carbon oxidation, oxaloacetate => 2-oxoglutarate (M00010)
Citrate cycle, second carbon oxidation, 2-oxoglutarate => oxaloacetate (M00011)
Glycolysis, core module involving three-carbon compounds (M00002)
Pentose phosphate pathway (Pentose phosphate cycle) (M00004)
PRPP biosynthesis, ribose-5P => PRPP (M00005)
Pentose phosphate pathway, oxidative phase, glucose-6P => ribulose-5P (M00006)
Glycolysis (Embden-Meyerhof pathway), glucose => pyruvate (M00001)
Pentose phosphate pathway, non-oxidative phase, fructose-6P => ribose-5P (M00007)
Citrate cycle (TCA cycle, Krebs cycle) (M00009)
Glycine cleavage system (M00621)
Pentose phosphate pathway, archaea, fructose-6P => ribose-5P (M00580)
CAM (Crassulacean acid metabolism), dark (M00168)
Pyruvate oxidation, pyruvate => acetyl-CoA (M00307)
